One subsystem of AGORA2 Escherichia coli KTE197, a genome-scale metabolic model of Escherichia coli KTE197, version 2.01: 34 reactions and 38 genes.

1. 3-hydroxycinnamate hydroxylase, EC 1.14.13.-
   3-hydroxycinnamic acid + H+ + NADH + O2 => 2,3-dihydroxicinnamic acid + H2O + NAD+  (cytosol)
   Genes: A155_RS16415
   MetaNetX MNXR156

2. 2,3-dihydroxycinnamate 1,2-dioxygenase, EC 1.13.11.16
   2,3-dihydroxicinnamic acid + O2 => H+ + 2-hydroxy-6-ketononatrienedioate  (cytosol)
   Genes: A155_RS16410
   MetaNetX MNXR1547

3. 2-hydroxy-6-ketononotrienedioate hydrolase, EC 3.7.1.14
   H2O + 2-hydroxy-6-ketononatrienedioate => Fumarate + H+ + 2-Oxopent-4-enoate  (cytosol)
   Genes: A155_RS16405
   MetaNetX MNXR79300

4. 2-oxopent-4-enoate hydratase, EC 4.2.1.80
   H2O + 2-Oxopent-4-enoate => 4-Hydroxy-2-oxopentanoate  (cytosol)
   Genes: A155_RS16400 or WP_000160710.1
   MetaNetX MNXR69594

5. 4-hydroxy-2-oxopentanoate aldolase, EC 4.1.3.39
   4-Hydroxy-2-oxopentanoate => Acetaldehyde + Pyruvate  (cytosol)
   Genes: (WP_001013499.1 or A155_RS16390) or (A155_RS16390 or WP_001013499.1)
   MetaNetX MNXR2997

6. 3-(3-hydroxy-phenyl)propionate hydroxylase, EC 1.14.13.-
   3-(3-hydroxy-phenyl)propionate + H+ + NADH + O2 => 3-(2,3-Dihydroxyphenyl)propanoate + H2O + NAD+  (cytosol)
   Genes: A155_RS16415
   MetaNetX MNXR162

7. 2,3-dihydroxypheylpropionate 1,2-dioxygenase, EC 1.13.11.16
   3-(2,3-Dihydroxyphenyl)propanoate + O2 => H+ + 2-Hydroxy-6-oxonona-2,4-diene-1,9-dioate  (cytosol)
   Genes: A155_RS16410
   MetaNetX MNXR75896

8. 2-hydroxy-6-ketonona-2,4-dienedioic acid hydrolase, EC 3.7.1.-
   H2O + 2-Hydroxy-6-oxonona-2,4-diene-1,9-dioate => H+ + 2-Oxopent-4-enoate + Succinate  (cytosol)
   Genes: A155_RS16405
   MetaNetX MNXR71753

9. Cinnamate dioxygenase, EC 1.14.12.19, 1.14.12.-
   trans-Cinnamate + H+ + NADH + O2 => cis-3-(3-carboxyethenyl)-3,5-cyclohexadiene-1,2-diol + NAD+  (cytosol)
   Genes: A155_RS05975 or A155_RS05970
   MetaNetX MNXR1169

10. 2,3-dihydroxycinnamate dehydrogenase, EC 1.3.1.87
   cis-3-(3-carboxyethenyl)-3,5-cyclohexadiene-1,2-diol + NAD+ => 2,3-dihydroxicinnamic acid + H+ + NADH  (cytosol)
   Genes: A155_RS05960
   MetaNetX MNXR1546

11. 3-deoxy-D-arabino-heptulosonate 7-phosphate synthetase, EC 4.1.2.15
   D-Erythrose 4-phosphate + H2O + Phosphoenolpyruvate => 2-Dehydro-3-deoxy-D-arabino-heptonate 7-phosphate + phosphate  (cytosol)
   Genes: (A155_RS05690 or A155_RS14645 or A155_RS10085) and unknown genes
   MetaNetX MNXR1486

12. 3-dehydroquinate synthase, EC 4.2.3.4
   2-Dehydro-3-deoxy-D-arabino-heptonate 7-phosphate => 3-Dehydroquinate + phosphate  (cytosol)
   Genes: A155_RS01880 or WP_000439848.1
   MetaNetX MNXR1594

13. 3-dehydroquinate dehydratase, irreversible, EC 4.2.1.10
   3-Dehydroquinate => 3-Dehydroshikimate + H2O  (cytosol)
   Genes: A155_RS10140
   MetaNetX MNXR55233

14. shikimate dehydrogenase, EC 1.1.1.25
   3-Dehydroshikimate + H+ + NADPH <=> NADP+ + Shikimate  (cytosol)
   Genes: A155_RS02420 or A155_RS10145 or WP_000451243.1 or WP_000383469.1
   MetaNetX MNXR55917

15. shikimate:NAD+ 3-oxidoreductase
   NAD+ + Shikimate <=> 3-Dehydroshikimate + H+ + NADH  (cytosol)
   Genes: WP_000383469.1

16. shikimate kinase, EC 2.7.1.71
   ATP + Shikimate => ADP + H+ + Shikimate 5-phosphate  (cytosol)
   Genes: 1181743.3.4141_1.peg
   MetaNetX MNXR4842

17. 3-phosphoshikimate 1-carboxyvinyltransferase, EC 2.5.1.19
   Phosphoenolpyruvate + Shikimate 5-phosphate <=> 5-O-(1-Carboxyvinyl)-3-phosphoshikimate + phosphate  (cytosol)
   Genes: 1181743.3.1619_6.peg
   MetaNetX MNXR4464

18. chorismate synthase, EC 4.2.3.5
   5-O-(1-Carboxyvinyl)-3-phosphoshikimate => chorismate + phosphate  (cytosol)
   Genes: 1181743.3.3084.peg
   MetaNetX MNXR1160

19. chorismate mutase, EC 5.4.99.5
   chorismate => Prephenate  (cytosol)
   Genes: 1181743.3.1177_10.peg or 1181743.3.3330_10_13.peg or 1181743.3.3331_10_23.peg
   MetaNetX MNXR1159

20. L-arogenate aminotransferase
   L-Arogenate + 2-Oxoglutarate <=> L-glutamate + Prephenate  (cytosol)
   Genes: WP_001301395.1 or A155_RS03390

21. Phenylalanine Transaminase, EC 2.6.1.1, 2.6.1.42, 2.6.1.5, 2.6.1.57, 2.6.1.58, 2.6.1.9
   2-Oxoglutarate + L-phenylalanine <=> L-glutamate + keto-phenylpyruvate  (cytosol)
   Genes: 1181743.3.1639_21.peg or 1181743.3.2749_20.peg or 1181743.3.289_16.peg
   Rhea 25155; KEGG R00694; MetaNetX MNXR102631

22. Phenylpyruvate:Oxygen Oxidoreductase (Hydroxylating, Decarboxylating), EC 1.13.11.27
   O2 + keto-phenylpyruvate => 2-Hydroxyphenylacetate + CO2  (cytosol)
   Genes: A155_RS19255 or A155_RS19255
   Rhea 31110; KEGG R01372; MetaNetX MNXR103126

23. L-arogenate:2-oxoglutarate aminotransferase, EC 2.6.1.57
   L-Arogenate + Oxaloacetate <=> L-aspartate + Prephenate  (cytosol)
   Genes: 1181743.3.1639_21.peg or 1181743.3.2749_20.peg or 1181743.3.289_16.peg
   MetaNetX MNXR8691

24. prephenate dehydratase, EC 4.2.1.51
   H+ + Prephenate => CO2 + H2O + keto-phenylpyruvate  (cytosol)
   Genes: 1181743.3.3330_10_13.peg
   MetaNetX MNXR4404

25. L-quinate:NADP+ 3-oxidoreductase
   NADP+ + Quinate <=> 3-Dehydroquinate + H+ + NADPH  (cytosol)
   Genes: WP_000383469.1

26. Quinate:NAD+ 5-oxidoreductase
   NAD+ + Quinate <=> 3-Dehydroquinate + H+ + NADH  (cytosol)
   Genes: WP_000383469.1

27. Melilotate 3-monooxygenase, EC 1.14.13.4
   H+ + Melilotate + NADH + O2 => 3-(2,3-Dihydroxyphenyl)propanoate + H2O + NAD+  (cytosol)
   Genes: A155_RS16415
   MetaNetX MNXR7422

28. L-Phenylalanine Carboxy-Lyase, EC 4.1.1.28, 4.1.1.53
   H+ + L-phenylalanine => CO2 + 2-phenylethanamine  (cytosol)
   Genes: WP_001005586.1 or A155_RS20520
   Rhea 19720; KEGG R00699; MetaNetX MNXR102650

29. Phenylpropanoate Dioxygenase, EC 1.14.12.19
   H+ + NADH + O2 + Phenylpropanoate => cis-3-(3-carboxyethyl)-3,5-cyclohexadiene-1,2-diol + NAD+  (cytosol)
   Genes: A155_RS05975 or A155_RS05970 or (A155_RS05965 and A155_RS05955)
   MetaNetX MNXR4410

30. 2,3-dihydroxyphenylpropionate dehydrogenase, EC 1.3.1.87
   cis-3-(3-carboxyethyl)-3,5-cyclohexadiene-1,2-diol + NAD+ => 3-(2,3-Dihydroxyphenyl)propanoate + H+ + NADH  (cytosol)
   Genes: A155_RS05960
   MetaNetX MNXR1582

31. Phenylacetaldehyde:NAD+ Oxidoreductase Phenylalanine Metabolism Styrene Degradation, EC 1.2.1.5
   H2O + NAD+ + phenylacetaldehyde => 2 H+ + NADH + phenylacetate  (cytosol)
   Genes: A155_RS11545
   MetaNetX MNXR652

32. Phenylacetate Coenzyme A Ligase, EC 6.2.1.30
   ATP + CoA + phenylacetate => AMP + phenylacetyl-CoA(4-) + Diphosphate  (cytosol)
   Genes: A155_RS11480
   Rhea 20959; KEGG R02539; MetaNetX MNXR102315

33. predicted multicomponent oxygenase/reductase subunit for phenylacetic acid degradation, EC 1.14.13.149
   H2O + O2 + phenylacetyl-CoA(4-) => cis-dihydrodiol derivative of phenylacetyl-CoA  (cytosol)

34. Beta-ketoadipyl-CoA thiolase, EC 2.3.1.16
   CoA + cis-dihydrodiol derivative of phenylacetyl-CoA + H2O => Acetyl-CoA + 3-hydroxyadipyl-CoA  (cytosol)

Genes: A155_RS16415, 1181743.3.1177_10.peg, 1181743.3.3330_10_13.peg, 1181743.3.3331_10_23.peg, 1181743.3.3084.peg, A155_RS05975, A155_RS05970, A155_RS05690, A155_RS14645, A155_RS10085, A155_RS05960, A155_RS16410, A155_RS01880, WP_000439848.1, A155_RS10140, A155_RS16405, WP_001013499.1, A155_RS16390, WP_001301395.1, A155_RS03390, 1181743.3.1639_21.peg, 1181743.3.2749_20.peg, 1181743.3.289_16.peg, A155_RS16400, WP_000160710.1, A155_RS11480, WP_001005586.1, A155_RS20520, A155_RS19255, A155_RS05965, A155_RS05955, 1181743.3.1619_6.peg, WP_000383469.1, A155_RS02420, A155_RS10145, WP_000451243.1, 1181743.3.4141_1.peg, A155_RS11545

Subsystem: Phenylalanine metabolism